Cardiolipin Biosynthesis CL(15:1(9Z)/15:1(11Z)/18:0/22:1(11Z)) (SMP0011317, PW012175)

Organism: Saccharomyces cerevisiae
Category: Metabolite Pathway / Metabolic

Description
The biosynthesis of cardiolipin (CL) begins in the endoplasmic reticulum. Glycerone phosphate interacts with an NADPH resulting in the release of NADP and glycerol 3-phosphate. Glycerol 3-phosphate reacts with glycerol-3-phosphate O-acyltransferase resulting in the release of 1-acyl-sn-glycerol 3-phosphate (lysophosphatidic acid or LysoPA). The resulting compound reacts with an acyl-CoA via lysophosphatidate acyltransferase, resulting in the release of a phosphatidic acid (PA or 1,2-diacyl-sn-glycerol 3-phosphate). Phosphatidic acid is transported to the mitochondrial outer membrane. Once in, it gets transported into the mitochondrial inner membrane. The phosphatidic acid reacts with cytidine triphosphate through a phosphatidate cytidyltransferase resulting in the release of a CDP-diacylglycerol (CDP-DG). The resulting compound reacts with a glycerol 3-phosphate through a CDP-diacylglycerol-glycerol-3-phosphate 3-phosphatidyltransferase resulting in the release of cytidine monophosphate and phosphatidylglycerophosphate (PGP). PGP reacts with phosphatidylglycerophosphatase GEP4 resulting in the release of phosphatidylglycerol (PG). PG reacts with a CDP-DG through a cardiolipin synthase resulting in the release of CL and cytidine monophosphate. Cardiolipin remodelling begins with the removal of an acyl chain to form 1-monolysocardiolipin (1-MLCL) via the lipase Cld1p. This is followed by the enzyme Taz1p transferring an acyl chain from a phospholipid (e.g. phosphatidylcholine) to reform cardiolipin.

Proteins
Glycerol-3-phosphate O-acyltransferase 2 (GPT2, P36148); Glycerol-3-phosphate O-acyltransferase 1 (SCT1, P32784); acyl-CoA:lyso-phospholipid acyltransferase (ALE1, Q08548); Probable 1-acyl-sn-glycerol-3-phosphate acyltransferase (SLC1, P33333); Lipase 4 (TGL4, P36165); Lysophosphatidic acid:oleoyl-CoA acyltransferase 1 (LOA1, Q06508); Lipase 5 (TGL5, Q12043); CDP-diacylglycerol--glycerol-3-phosphate 3-phosphatidyltransferase (PGS1, P25578); Phosphatidate cytidylyltransferase, mitochondrial (TAM41, P53230); Phosphatidylglycerophosphatase GEP4, mitochondrial (GEP4, P38812); Protein UPS1, mitochondrial (UPS1, Q05776); Mitochondrial distribution and morphology protein 34 (MDM34, P53083); Phosphatidate cytidylyltransferase (CDS1, P38221); Mitochondrial distribution and morphology protein 35 (MDM35, O60200); Maintenance of mitochondrial morphology protein 1 (MMM1, P41800); Mitochondrial distribution and morphology protein 10 (MDM10, P18409); Mitochondrial distribution and morphology protein 12 (MDM12, Q92328); Cardiolipin synthase (CMP-forming) (CRD1, Q07560); lipase Cldp1 (CENPK1137D_3078, N1P9W4); transacylase Taz1p (CENPK1137D_1833, N1NWI7)

Metabolites
(2E)-Hexadecenoyl-CoA; 1-MLCL(0:0/16:0/16:0/16:0); 1-palmitoylglycerol 3-phosphate; 2-MLCL(16:0/16:0/16:0/0:0); CDP-DG(15:1(9Z)/15:1(11Z)); CDP-DG(16:0/16:0); CL(15:1(9Z)/15:1(11Z)/18:0/22:1(11Z)); Coenzyme A; Cytidine monophosphate; Cytidine triphosphate; Glycerol 3-phosphate; Glycerone phosphate; Hydrogen Ion; NADP; NADPH; PA(15:1(9Z)/15:1(11Z)); PG(15:1(9Z)/15:1(11Z)); PGP(15:1(9Z)/15:1(11Z)); Palmityl-CoA; Phosphate; Pyrophosphate; Water

Steps
1. Hydrogen Ion + Glycerone phosphate + NADPH => NADP + Glycerol 3-phosphate
2. (2E)-Hexadecenoyl-CoA + Glycerol 3-phosphate => Coenzyme A + 1-palmitoylglycerol 3-phosphate; enzyme: Glycerol-3-phosphate O-acyltransferase (GPT2, SCT1)
3. Palmityl-CoA + 1-palmitoylglycerol 3-phosphate => Coenzyme A + PA(15:1(9Z)/15:1(11Z)); enzyme: oleoyl-CoA: lysophosphatidate acyltransferase (LOA1, ALE1, TGL4, SLC1, TGL5)
4. Transport: PA(15:1(9Z)/15:1(11Z)) [Mitochondrial Outer Membrane] => PA(15:1(9Z)/15:1(11Z)) [Inner Membrane]; transporter: Ups1/Mdm35p heterodimer (UPS1, MDM35)
5. Transport: PA(15:1(9Z)/15:1(11Z)) [Endoplasmic Reticulum] => PA(15:1(9Z)/15:1(11Z)) [Mitochondrial Outer Membrane]; transporter: ERMES COMPLEX (MMM1, MDM12, MDM10, MDM34)
6. PA(15:1(9Z)/15:1(11Z)) + Cytidine triphosphate + Hydrogen Ion => CDP-DG(15:1(9Z)/15:1(11Z)) + Pyrophosphate; enzyme: Phosphatidate cytidylyltransferase (CDS1, TAM41); EC 2.7.7.41
7. CDP-DG(15:1(9Z)/15:1(11Z)) + Glycerol 3-phosphate => Cytidine monophosphate + Hydrogen Ion + PGP(15:1(9Z)/15:1(11Z)); enzyme: CDP-diacylglycerol--glycerol-3-phosphate 3-phosphatidyltransferase (PGS1); EC 2.7.8.5
8. Water + PGP(15:1(9Z)/15:1(11Z)) => PG(15:1(9Z)/15:1(11Z)) + Phosphate; enzyme: Phosphatidylglycerophosphatase GEP4, mitochondrial (GEP4); EC 3.1.3.27
9. PG(15:1(9Z)/15:1(11Z)) + CDP-DG(16:0/16:0) => Cytidine monophosphate + Hydrogen Ion + CL(15:1(9Z)/15:1(11Z)/18:0/22:1(11Z)); enzyme: Cardiolipin synthase (CMP-forming) (CRD1); EC 2.7.8.41
10. CL(15:1(9Z)/15:1(11Z)/18:0/22:1(11Z)) => CL(15:1(9Z)/15:1(11Z)/18:0/22:1(11Z)) (the change is not specified)
11. CL(15:1(9Z)/15:1(11Z)/18:0/22:1(11Z)) => 1-MLCL(0:0/16:0/16:0/16:0); enzyme: lipase Cldp1 (CENPK1137D_3078)
12. 1-MLCL(0:0/16:0/16:0/16:0) => 2-MLCL(16:0/16:0/16:0/0:0)
13. 2-MLCL(16:0/16:0/16:0/0:0) => 2-MLCL(16:0/16:0/16:0/0:0) (the change is not specified)
14. 2-MLCL(16:0/16:0/16:0/0:0) => CL(15:1(9Z)/15:1(11Z)/18:0/22:1(11Z)); enzyme: transacylase Taz1p (CENPK1137D_1833)

References
PMID 8196651, PMID 7961476, PMID 15210723, PMID 7476212, PMID 8789261, PMID 9169874, PMID 11544256, PMID 8196765, PMID 24374639, PMID 7608137, PMID 1332308, PMID 8972579, PMID 8203164